Valine, leucine and isoleucine biosynthesis in Sulfurimonas autotrophica (strain ATCC BAA-671 / DSM 16294 / JCM 11897 / OK10)
Subsystem of Path2Models BMID000000141804, a genome-scale metabolic model of Sulfurimonas autotrophica (strain ATCC BAA-671 / DSM 16294 / JCM 11897 / OK10). It holds 24 reactions and 19 genes.
The model assigns no subsystems; reactions are grouped by the KEGG pathway of their KEGG reaction, so a group may be only a fragment of its pathway. Arrows are two-way because the pipeline did not curate directions.

1. R03898, EC 4.2.1.35
   H2O + citraconate(2-) <=> D-erythro-3-methylmalate(2-)  (intracellular)
   Genes: Saut_1214 or Saut_2088
   KEGG R03898

2. (2R,3S)-3-methylmalate:NAD+ oxidoreductase, EC 1.1.1.85, 1.1.1.n5
   NADH(2-) + CO(2) + 2-oxobutanoate <=> D-erythro-3-methylmalate(2-) + NAD(+)  (intracellular)
   Genes: Saut_1213
   KEGG R00994

3. 3-Isopropylmalate:NAD+ oxidoreductase, EC 1.1.1.85
   H(+) + NADH(2-) + (2S)-2-isopropyl-3-oxosuccinate(2-) <=> NAD(+) + (2R,3S)-3-isopropylmalate(2-)  (intracellular)
   Genes: Saut_1213 or MetaCyc_GH0V_1248_MONOMER
   KEGG R04426

4. 3-Isopropylmalate hydro-lyase, EC 4.2.1.33
   (2R,3S)-3-isopropylmalate(2-) <=> 2-isopropylmaleate(2-) + H2O  (intracellular)
   Genes: Saut_1214 or Saut_2088 or MetaCyc_GH0V_1249_MONOMER or MetaCyc_GH0V_2140_MONOMER
   KEGG R04001

5. 2-Isopropylmalate hydro-lyase, EC 4.2.1.33
   (2S)-2-isopropylmalate(2-) <=> 2-isopropylmaleate(2-) + H2O  (intracellular)
   Genes: Saut_1214 or Saut_2088 or MetaCyc_GH0V_1249_MONOMER or MetaCyc_GH0V_2140_MONOMER
   KEGG R03968

6. L-leucine:NAD+ oxidoreductase (deaminating), EC 1.4.1.9
   H(+) + NADH(2-) + NH4(+) + 4-methyl-2-oxopentanoate <=> L-leucine zwitterion + H2O + NAD(+)  (intracellular)
   Genes: Saut_1862
   KEGG R01088

7. L-Leucine:2-oxoglutarate aminotransferase, EC 2.6.1.42, 2.6.1.6, 2.6.1.67
   4-methyl-2-oxopentanoate + L-glutamate <=> L-leucine zwitterion + 2-oxoglutarate  (intracellular)
   Genes: Saut_1862 or MetaCyc_GH0V_1910_MONOMER
   KEGG R01090

8. L-Valine:2-oxoglutarate aminotransferase, EC 2.6.1.42, 2.6.1.6
   3-methyl-2-oxobutanoate + L-glutamate <=> L-valine zwitterion + 2-oxoglutarate  (intracellular)
   Genes: Saut_1862 or MetaCyc_GH0V_1910_MONOMER
   KEGG R01214

9. L-Isoleucine:2-oxoglutarate aminotransferase, EC 2.6.1.42, 2.6.1.67
   2-oxoglutarate + L-isoleucine zwitterion <=> (S)-3-methyl-2-oxovalerate + L-glutamate  (intracellular)
   Genes: Saut_1862 or MetaCyc_GH0V_1910_MONOMER
   KEGG R02199

10. (R)-2,3-Dihydroxy-3-methylpentanoate hydro-lyase, EC 4.2.1.9
   H2O + (S)-3-methyl-2-oxovalerate <=> (2R,3R)-2,3-dihydroxy-3-methylpentanoate  (intracellular)
   Genes: Saut_1996 or MetaCyc_GH0V_2044_MONOMER
   KEGG R05070

11. (R)-2,3-Dihydroxy-3-methylpentanoate:NADP+ oxidoreductase (isomerizing), EC 1.1.1.86
   H(+) + (R)-3-hydroxy-3-methyl-2-oxopentanoate + NADPH <=> (2R,3R)-2,3-dihydroxy-3-methylpentanoate + NADP(+)  (intracellular)
   Genes: Saut_1661
   KEGG R05068

12. (R)-2,3-Dihydroxy-3-methylbutanoate:NADP+ oxidoreductase (isomerizing), EC 1.1.1.86
   H(+) + 3-hydroxy-3-methyl-2-oxobutanoate + NADPH <=> NADP(+) + 2,3-dihydroxy-3-methylbutanoate  (intracellular)
   Genes: Saut_1661
   KEGG R04440

13. 2,3-Dihydroxy-3-methylbutanoate hydro-lyase, EC 4.2.1.9
   2,3-dihydroxy-3-methylbutanoate <=> H2O + 3-methyl-2-oxobutanoate  (intracellular)
   Genes: Saut_1996 or MetaCyc_GH0V_2044_MONOMER
   KEGG R01209, R04441

14. acetyl-CoA:3-methyl-2-oxobutanoate C-acetyltransferase (thioester-hydrolysing, carboxymethyl-forming), EC 2.3.3.13, 4.1.3.12
   H2O + acetyl-CoA(4-) + 3-methyl-2-oxobutanoate <=> H(+) + CoA + (2S)-2-isopropylmalate(2-)  (intracellular)
   Genes: Saut_1879 or MetaCyc_GH0V_1927_MONOMER
   KEGG R01213

15. L-Valine:pyruvate aminotransferase, EC 2.6.1.66
   3-methyl-2-oxobutanoate + L-alanine zwitterion <=> L-valine zwitterion + pyruvate  (intracellular)
   Genes: Saut_1862
   KEGG R01215

16. pyruvate:2-oxobutanoate acetaldehydetransferase (decarboxylating), EC 2.2.1.6, 4.1.3.18
   H(+) + 2-oxobutanoate + pyruvate <=> (S)-2-hydroxy-2-ethyl-3-oxobutanoate + CO(2)  (intracellular)
   Genes: Saut_1091 or Saut_1092 or MetaCyc_GH0V_1124_MONOMER or MetaCyc_GH0V_1125_MONOMER
   KEGG R08648

17. (S)-2-Aceto-2-hydroxybutanoate:NADP+ oxidoreductase (isomerizing), EC 1.1.1.86, 5.4.99.3
   (S)-2-hydroxy-2-ethyl-3-oxobutanoate <=> (R)-3-hydroxy-3-methyl-2-oxopentanoate  (intracellular)
   Genes: Saut_1661
   KEGG R05069

18. pyruvate:pyruvate acetaldehydetransferase (decarboxylating), EC 2.2.1.6, 4.1.3.18
   H(+) + 2 pyruvate <=> CO(2) + 2-acetyllactate  (intracellular)
   Genes: Saut_1091 or Saut_1092 or MetaCyc_GH0V_1124_MONOMER or MetaCyc_GH0V_1125_MONOMER
   KEGG R00006, R00226

19. 2-Acetolactate methylmutase, EC 1.1.1.86, 5.4.99.3
   3-hydroxy-3-methyl-2-oxobutanoate <=> 2-acetyllactate  (intracellular)
   Genes: Saut_1661
   KEGG R03052, R05071

20. R01652, EC 1.1.1.85
   H(+) + (2S)-2-isopropyl-3-oxosuccinate(2-) <=> CO(2) + 4-methyl-2-oxopentanoate  (intracellular)
   Genes: Saut_1213
   KEGG R01652

21. L-Valine:NAD+ oxidoreductase(deaminating), EC 1.4.1.23, 1.4.1.9
   H(+) + NADH(2-) + NH4(+) + 3-methyl-2-oxobutanoate <=> L-valine zwitterion + H2O + NAD(+)  (intracellular)
   Genes: Saut_1862
   KEGG R01434

22. L-Isoleucine:NAD+ oxidoreductase(deaminating), EC 1.4.1.9
   H2O + L-isoleucine zwitterion + NAD(+) <=> H(+) + NADH(2-) + NH4(+) + (S)-3-methyl-2-oxovalerate  (intracellular)
   Genes: Saut_1862
   KEGG R02196

23. L-threonine ammonia-lyase (2-oxobutanoate-forming), EC 4.3.1.19
   NH4(+) + 2-oxobutanoate <=> L-threonine zwitterion  (intracellular)
   Genes: Saut_1089 or MetaCyc_GH0V_1122_MONOMER
   KEGG R00996

24. (R)-2-Methylmalate hydro-lyase, EC 4.2.1.35
   H2O + citraconate(2-) <=> D-citramalate(2-)  (intracellular)
   Genes: Saut_1214 or Saut_2088
   KEGG R03896

Genes: Saut_1089, MetaCyc_GH0V_1122_MONOMER, Saut_1862, MetaCyc_GH0V_1910_MONOMER, Saut_1214, Saut_2088, Saut_1213, Saut_1661, MetaCyc_GH0V_1249_MONOMER, MetaCyc_GH0V_2140_MONOMER, MetaCyc_GH0V_1248_MONOMER, Saut_1879, MetaCyc_GH0V_1927_MONOMER, Saut_1996, MetaCyc_GH0V_2044_MONOMER, Saut_1091, Saut_1092, MetaCyc_GH0V_1124_MONOMER, MetaCyc_GH0V_1125_MONOMER